Citric Acid Cycle in an organism or community that the file does not name
Subsystem of C2R02 (sirno/niche_expansion_data), a genome-scale metabolic model of an organism or community that the file does not name. It holds 11 reactions and 17 genes.
The model file names no subsystems; reactions are grouped by the subsystem or pathway that their identifiers have in BiGG, VMH, KEGG or MetaCyc, so a group may be only a fragment of its pathway.

reaction | equation | compartment | EC | gene rule | PMID
FRD3: Fumarate reductase | 2-Demethylmenaquinol 8 + Fumarate => 2-Demethylmenaquinone 8 + Succinate | cytosol | 1.3.99.1 | - | -
SUCOAS: Succinyl-CoA synthetase (ADP-forming) | ATP + CoA + Succinate <=> ADP + Phosphate + Succinyl-CoA | cytosol | 6.2.1.5 | SEED_fig_6666666_304726_peg_505 and SEED_fig_6666666_304726_peg_506 | -
FUM: Fumarase | Fumarate + H2O <=> L-Malate | cytosol | 4.2.1.2 | SEED_fig_6666666_304726_peg_1019 or SEED_fig_6666666_304726_peg_3667 | -
MDH: Malate dehydrogenase | L-Malate + NAD+ <=> H+ + NADH + Oxaloacetate | cytosol | 1.1.1.37 | SEED_fig_6666666_304726_peg_4258 | -
CS: Citrate synthase | Acetyl-CoA + H2O + Oxaloacetate => Citrate + CoA + H+ | cytosol | 2.3.3.3 | SEED_fig_6666666_304726_peg_513 | -
ACONT: Aconitase | Citrate <=> Isocitrate | cytosol | 4.2.1.3 | SEED_fig_6666666_304726_peg_2061 or SEED_fig_6666666_304726_peg_3920 | -
ACONTb: Aconitase (half-reaction B, Isocitrate hydro-lyase) | Cis-Aconitate + H2O <=> Isocitrate | cytosol | 4.2.1.3 | SEED_fig_6666666_304726_peg_2061 | -
ICDHyr: Isocitrate dehydrogenase (NADP) | Isocitrate + NADP+ <=> 2-Oxoglutarate + CO2 + NADPH | cytosol | 1.1.1.42 | SEED_fig_6666666_304726_peg_484 or SEED_fig_6666666_304726_peg_540 | -
AKGDH: 2-Oxogluterate dehydrogenase | 2-Oxoglutarate + CoA + NAD+ => CO2 + NADH + Succinyl-CoA | cytosol | 2.3.1.61 | (SEED_fig_6666666_304726_peg_4251 and SEED_fig_6666666_304726_peg_508) or (SEED_fig_6666666_304726_peg_4251 and SEED_fig_6666666_304726_peg_507 and SEED_fig_6666666_304726_peg_508) | -
ACONTa: Aconitase (half-reaction A, Citrate hydro-lyase) | Citrate <=> Cis-Aconitate + H2O | cytosol | 4.2.1.3 | SEED_fig_6666666_304726_peg_2061 | -
SUCD1: Succinate dehydrogenase | FADH2 + Fumarate => FAD + Succinate | cytosol | 1.3.5.1 | SEED_fig_6666666_304726_peg_512 or (SEED_fig_6666666_304726_peg_509 and SEED_fig_6666666_304726_peg_510 and SEED_fig_6666666_304726_peg_511 and SEED_fig_6666666_304726_peg_512) | -